Pathway: Microbial metabolism in diverse environments - Ectopseudomonas hydrolytica (part 2 of 2)
KEGG pathway phf01120
Organism: Ectopseudomonas hydrolytica (Prokaryotes > Bacteria > other Gammaproteobacteria > Ectopseudomonas)
The steps and any description are KEGG's general ones. This genome's genes are matched to them by orthology.
Only part of this genome's gene assignments is listed here.

Further reactions
Succinate semialdehyde <=> Succinate. Succinate semialdehyde + NADP+ + H2O <=> Succinate + NADPH + H+ (R00714, EC 1.2.1.16, 1.2.1.79). Catalysed by succinate-semialdehyde dehydrogenase / glutarate-semialdehyde dehydrogenase: gabD.
L-Glutamate <=> L-Glutamine. 2 L-Glutamate + NADP+ <=> L-Glutamine + 2-Oxoglutarate + NADPH + H+ (R00114, EC 1.4.1.13). Catalysed by glutamate synthase (NADPH) large chain: gltB; glutamate synthase (NADPH) small chain: NLY38_02750.
2-Oxoglutarate <=> Succinyl-CoA. 2-Oxoglutarate + CoA + NAD+ <=> Succinyl-CoA + CO2 + NADH + H+ (R08549, EC 1.2.1.105). Catalysed by dihydrolipoyl dehydrogenase: lpdA; 2-oxoglutarate dehydrogenase E2 component (dihydrolipoamide succinyltransferase): odhB (NLY38_10485).
4-Aminobutanoate <=> Succinate semialdehyde. 4-Aminobutanoate + 2-Oxoglutarate <=> Succinate semialdehyde + L-Glutamate (R01648, EC 2.6.1.19). Catalysed by 5-aminovalerate/4-aminobutyrate aminotransferase: gabT.
L-Glutamate <=> L-Glutamyl-tRNA(Glu). tRNA(Glu) + L-Glutamate + ATP <=> L-Glutamyl-tRNA(Glu) + Diphosphate + AMP (R05578, EC 6.1.1.17). Catalysed by glutamyl-tRNA synthetase: gltX (NLY38_09305).
L-Glutamyl-tRNA(Glu) <=> (S)-4-Amino-5-oxopentanoate. L-Glutamyl-tRNA(Glu) + NADPH + H+ <=> (S)-4-Amino-5-oxopentanoate + tRNA(Glu) + NADP+ (R04109, EC 1.2.1.70). Catalysed by glutamyl-tRNA reductase: hemA (NLY38_05460).
5-Aminolevulinate <=> Porphobilinogen. 2 5-Aminolevulinate <=> Porphobilinogen + 2 H2O (R00036, EC 4.2.1.24). Catalysed by porphobilinogen synthase: hemB (NLY38_01550).
Porphobilinogen <=> Hydroxymethylbilane. 4 Porphobilinogen + H2O <=> Hydroxymethylbilane + 4 Ammonia (R00084, EC 2.5.1.61). Catalysed by hydroxymethylbilane synthase: hemC (NLY38_01455).
Uroporphyrinogen III <=> Precorrin 2. 2 S-Adenosyl-L-methionine + Uroporphyrinogen III <=> 2 S-Adenosyl-L-homocysteine + Precorrin 2 (R03194, EC 2.1.1.107). Catalysed by uroporphyrin-III C-methyltransferase / precorrin-2 dehydrogenase / sirohydrochlorin ferrochelatase: cysG (NLY38_11085); uroporphyrin-III C-methyltransferase: cobA (NLY38_13470).
Precorrin 2 <=> Sirohydrochlorin. Precorrin 2 + NAD+ <=> Sirohydrochlorin + NADH + H+ (R03947, EC 1.3.1.76). Catalysed by uroporphyrin-III C-methyltransferase / precorrin-2 dehydrogenase / sirohydrochlorin ferrochelatase: cysG.
3-Phospho-D-glycerate <=> 3-Phosphonooxypyruvate. 3-Phospho-D-glycerate + NAD+ <=> 3-Phosphonooxypyruvate + NADH + H+ (R01513, EC 1.1.1.95). Catalysed by D-3-phosphoglycerate dehydrogenase / 2-oxoglutarate reductase: serA (NLY38_23370).
Glutaconyl-1-CoA <=> Crotonoyl-CoA. Glutaconyl-1-CoA <=> Crotonoyl-CoA + CO2 (R03028, EC 1.3.8.6, 7.2.4.5). Catalysed by carboxybiotin decarboxylase: NLY38_08465.
L-Serine <=> O-Acetyl-L-serine. L-Serine + Acetyl-CoA <=> O-Acetyl-L-serine + CoA (R00586, EC 2.3.1.30). Catalysed by serine O-acetyltransferase: cysE (NLY38_20015).
Hydrogen sulfide + O-Acetyl-L-serine <=> Acetate + L-Cysteine. O-Acetyl-L-serine + Hydrogen sulfide <=> L-Cysteine + Acetate (R00897, EC 2.5.1.47). Catalysed by cysteine synthase: cysK (NLY38_16010).
2-Phospho-D-glycerate <=> 3-Phospho-D-glycerate (R01518, EC 5.4.2.12). Catalysed by 2,3-bisphosphoglycerate-independent phosphoglycerate mutase: gpmI (NLY38_23480).
alpha-D-Glucose 6-phosphate <=> beta-D-Fructose 6-phosphate (R02740, EC 5.3.1.9). Catalysed by glucose-6-phosphate isomerase: pgi.
Homogentisate <=> 4-Maleylacetoacetate. Homogentisate + Oxygen <=> 4-Maleylacetoacetate (R02519, EC 1.13.11.5). Catalysed by homogentisate 1,2-dioxygenase: NLY38_16620.
4-Maleylacetoacetate <=> 4-Fumarylacetoacetate (R03181, EC 5.2.1.2). Catalysed by maleylacetoacetate isomerase: maiA (NLY38_16610).
4-Hydroxybenzoate <=> Phenol. 4-Hydroxybenzoate <=> Phenol + CO2 (R01238, EC 4.1.1.61). Catalysed by flavin prenyltransferase: ubiX (NLY38_21545).
Formate <=> CO2. Formate + NAD+ <=> H+ + CO2 + NADH (R00519, EC 1.17.1.9). Catalysed by formate dehydrogenase major subunit: fdhF (NLY38_02000).
4-Hydroxybenzoate <=> 4-Hydroxybenzoyl-CoA. 4-Hydroxybenzoyl-CoA + H2O <=> 4-Hydroxybenzoate + CoA (R01301, EC 3.1.2.23). Catalysed by 4-hydroxybenzoyl-CoA thioesterase: ybgC (NLY38_06405).
Formaldehyde <=> Formate. Formaldehyde + NAD+ + H2O <=> Formate + NADH + H+ (R00604, EC 1.2.1.46). Catalysed by glutathione-independent formaldehyde dehydrogenase: fdhA (NLY38_22835).
S-(Hydroxymethyl)glutathione <=> S-Formylglutathione. S-(Hydroxymethyl)glutathione + NAD+ <=> S-Formylglutathione + NADH + H+ (R06983, EC 1.1.1.284). Catalysed by S-(hydroxymethyl)glutathione dehydrogenase / alcohol dehydrogenase: NLY38_07550.
S-Formylglutathione <=> Formate. S-Formylglutathione + H2O <=> Formate + Glutathione (R00527, EC 3.1.2.12). Catalysed by S-formylglutathione hydrolase: fghA (NLY38_07555).
L-Aspartate 4-semialdehyde <=> (2S,4S)-4-Hydroxy-2,3,4,5-tetrahydrodipicolinate. L-Aspartate 4-semialdehyde + Pyruvate <=> (2S,4S)-4-Hydroxy-2,3,4,5-tetrahydrodipicolinate + H2O (R10147, EC 4.3.3.7). Catalysed by 4-hydroxy-tetrahydrodipicolinate synthase: dapA (NLY38_16835).
3-Hydroxypimeloyl-CoA <=> 3-Oxopimeloyl-CoA. 3-Hydroxypimeloyl-CoA + NAD+ <=> 3-Oxopimeloyl-CoA + NADH + H+ (R05305, EC 1.1.1.35). Catalysed by 3-hydroxyacyl-CoA dehydrogenase / enoyl-CoA hydratase / 3-hydroxybutyryl-CoA epimerase / enoyl-CoA isomerase: fadB.
Xanthine <=> Urate. Xanthine + NAD+ + H2O <=> Urate + NADH + H+ (R02103, EC 1.17.1.4). Catalysed by xanthine dehydrogenase YagR molybdenum-binding subunit: NLY38_12125; xanthine dehydrogenase small subunit: xdhA (NLY38_09215); xanthine dehydrogenase large subunit: xdhB (NLY38_09210).
5-Hydroxyisourate <=> 5-Hydroxy-2-oxo-4-ureido-2,5-dihydro-1H-imidazole-5-carboxylate. 5-Hydroxyisourate + H2O <=> 5-Hydroxy-2-oxo-4-ureido-2,5-dihydro-1H-imidazole-5-carboxylate (R06601, EC 3.5.2.17). Catalysed by 5-hydroxyisourate hydrolase: uraH (NLY38_09185).
(S)-Allantoin <=> Allantoate. (S)-Allantoin + H2O <=> Allantoate (R02425, EC 3.5.2.5). Catalysed by allantoinase: puuE (NLY38_09180).
Urea <=> HCO3- + Ammonia. Urea + 2 H2O <=> HCO3- + 2 Ammonia (R13420, EC 3.5.1.5). Catalysed by urease subunit alpha: ureC (NLY38_03485); urease subunit beta: NLY38_03490; urease subunit gamma: ureA (NLY38_03500).
Ammonia <=> L-Glutamine. ATP + L-Glutamate + Ammonia <=> ADP + Orthophosphate + L-Glutamine (R00253, EC 6.3.1.2). Catalysed by glutamine synthetase: NLY38_03395, NLY38_09840, glnA (NLY38_22910).
Acrylic acid <=> Acrylamide. Acrylic acid + Ammonia <=> Acrylamide + H2O (R05551, EC 3.5.1.4). Catalysed by amidase: NLY38_16865.
3'-Phosphoadenylyl sulfate <=> Adenylyl sulfate. 3'-Phosphoadenylyl sulfate + H2O <=> Adenylyl sulfate + Orthophosphate (R00508, EC 3.1.3.7). Catalysed by 3'(2'), 5'-bisphosphate nucleotidase: cysQ (NLY38_02025).
O-Succinyl-L-homoserine + Hydrogen sulfide <=> L-Homocysteine + Succinate (R01288, EC 2.5.1.-). Catalysed by O-succinylhomoserine sulfhydrylase: NLY38_09450.
Thiosulfate <=> Sulfite. Thiosulfate + Cyanide ion <=> Sulfite + Thiocyanate (R01931, EC 2.8.1.1). Catalysed by thiosulfate sulfurtransferase: glpE (NLY38_22295).
Carbamoyl phosphate <=> Ammonia + CO2. ATP + Ammonia + HCO3- <=> ADP + Carbamoyl phosphate + H2O (R00150, EC 2.7.2.2). Catalysed by carbamate kinase: arcC (NLY38_05695).
D-Glucose 1-phosphate <=> UDP-glucose. UTP + D-Glucose 1-phosphate <=> Diphosphate + UDP-glucose (R00289, EC 2.7.7.9). Catalysed by UTP--glucose-1-phosphate uridylyltransferase: galU (NLY38_12085), galU (NLY38_12315).
O-Phospho-L-serine <=> L-Serine. O-Phospho-L-serine + H2O <=> L-Serine + Orthophosphate (R00582, EC 3.1.3.3). Catalysed by phosphoserine phosphatase: serB (NLY38_03070); phosphoserine / homoserine phosphotransferase: thrH (NLY38_10290).
(R)-Lactate <=> Pyruvate. (R)-Lactate + NAD+ <=> Pyruvate + NADH + H+ (R00704, EC 1.1.1.28). Catalysed by D-lactate dehydrogenase (quinone): dld (NLY38_20650).
Ethanol <=> Acetaldehyde. Ethanol + NAD+ <=> Acetaldehyde + NADH + H+ (R00754, EC 1.1.1.1). Catalysed by alcohol dehydrogenase: NLY38_01155; S-(hydroxymethyl)glutathione dehydrogenase / alcohol dehydrogenase: NLY38_07550; alcohol dehydrogenase, propanol-preferring: adhP (NLY38_00580).
D-Fructose 1-phosphate <=> Glycerone phosphate. D-Fructose 1-phosphate <=> Glycerone phosphate + D-Glyceraldehyde (R02568, EC 4.1.2.13). Catalysed by fructose-bisphosphate aldolase, class II: fba.
D-Glucose 1-phosphate <=> alpha-D-Glucose 6-phosphate (R00959, EC 5.4.2.2). Catalysed by phosphomannomutase / phosphoglucomutase: algC (NLY38_24135).
Pyridoxamine <=> Pyridoxal. Pyridoxamine + H2O + Oxygen <=> Pyridoxal + Ammonia + Hydrogen peroxide (R01710, EC 1.4.3.5). Catalysed by pyridoxamine 5'-phosphate oxidase: pdxH (NLY38_17960).
Pyridoxine <=> Pyridoxal. Pyridoxine + Oxygen <=> Pyridoxal + Hydrogen peroxide (R01711, EC 1.4.3.5). Catalysed by pyridoxamine 5'-phosphate oxidase: pdxH.
L-Homoserine <=> O-Phospho-L-homoserine. ATP + L-Homoserine <=> ADP + O-Phospho-L-homoserine (R01771, EC 2.7.1.39). Catalysed by phosphoserine / homoserine phosphotransferase: thrH.
O-Phospho-L-homoserine <=> L-Threonine. O-Phospho-L-homoserine + H2O <=> L-Threonine + Orthophosphate (R01466, EC 4.2.3.1). Catalysed by threonine synthase: thrC (NLY38_19730).
(4R,7R)-4-Isopropenyl-7-methyl-2-oxo-oxepanone <=> (3R)-6-Hydroxy-3-isopropenyl-heptanoate. (4R,7R)-4-Isopropenyl-7-methyl-2-oxo-oxepanone + H2O <=> (3R)-6-Hydroxy-3-isopropenyl-heptanoate (R06390, EC 3.1.1.83). Catalysed by epsilon-lactone hydrolase: NLY38_15535.
epsilon-Caprolactone <=> 6-Hydroxyhexanoic acid. epsilon-Caprolactone + H2O <=> 6-Hydroxyhexanoic acid (R03751, EC 3.1.1.83). Catalysed by epsilon-lactone hydrolase: NLY38_15535.
N-Succinyl-LL-2,6-diaminoheptanedioate <=> LL-2,6-Diaminoheptanedioate. N-Succinyl-LL-2,6-diaminoheptanedioate + H2O <=> Succinate + LL-2,6-Diaminoheptanedioate (R02734, EC 3.5.1.18). Catalysed by succinyl-diaminopimelate desuccinylase: dapE (NLY38_07360).
LL-2,6-Diaminoheptanedioate <=> meso-2,6-Diaminoheptanedioate (R02735, EC 5.1.1.7). Catalysed by diaminopimelate epimerase: dapF (NLY38_01380).
meso-2,6-Diaminoheptanedioate <=> L-Lysine. meso-2,6-Diaminoheptanedioate <=> L-Lysine + CO2 (R00451, EC 4.1.1.20). Catalysed by diaminopimelate decarboxylase: lysA (NLY38_01385).
D-Fructose <=> D-Fructose 1-phosphate. Protein N(pi)-phospho-L-histidine + D-Fructose <=> Protein histidine + D-Fructose 1-phosphate (R03232, EC 2.7.1.202). Catalysed by fructose PTS system EIIBC or EIIC component: NLY38_03965.
2-Carboxy-2,5-dihydro-5-oxofuran-2-acetate <=> 2-Oxo-2,3-dihydrofuran-5-acetate. 2-Carboxy-2,5-dihydro-5-oxofuran-2-acetate <=> 2-Oxo-2,3-dihydrofuran-5-acetate + CO2 (R03470, EC 4.1.1.44). Catalysed by 4-carboxymuconolactone decarboxylase: NLY38_04305.
Geranoyl-CoA <=> 3-(4-Methylpent-3-en-1-yl)pent-2-enedioyl-CoA. ATP + Geranoyl-CoA + HCO3- <=> ADP + Orthophosphate + 3-(4-Methylpent-3-en-1-yl)pent-2-enedioyl-CoA (R03494, EC 6.4.1.5). Catalysed by geranyl-CoA carboxylase beta subunit: atuC (NLY38_09550).
3-(4-Methylpent-3-en-1-yl)pent-2-enedioyl-CoA <=> 3-Hydroxy-3-(4-methylpent-3-en-1-yl)glutaryl-CoA. 3-Hydroxy-3-(4-methylpent-3-en-1-yl)glutaryl-CoA <=> 3-(4-Methylpent-3-en-1-yl)pent-2-enedioyl-CoA + H2O (R03493, EC 4.2.1.57). Catalysed by isohexenylglutaconyl-CoA hydratase: atuE (NLY38_09540).
(2E)-5-Methylhexa-2,4-dienoyl-CoA <=> 3-Hydroxy-5-methylhex-4-enoyl-CoA. (2E)-5-Methylhexa-2,4-dienoyl-CoA + H2O <=> 3-Hydroxy-5-methylhex-4-enoyl-CoA (R08093, EC 4.2.1.17). Catalysed by 3-hydroxyacyl-CoA dehydrogenase / enoyl-CoA hydratase / 3-hydroxybutyryl-CoA epimerase / enoyl-CoA isomerase: fadB.
3-Hydroxy-5-methylhex-4-enoyl-CoA <=> 5-Methyl-3-oxo-4-hexenoyl-CoA. 3-Hydroxy-5-methylhex-4-enoyl-CoA + NAD+ <=> 5-Methyl-3-oxo-4-hexenoyl-CoA + NADH + H+ (R08094, EC 1.1.1.35). Catalysed by 3-hydroxyacyl-CoA dehydrogenase / enoyl-CoA hydratase / 3-hydroxybutyryl-CoA epimerase / enoyl-CoA isomerase: fadB.
O-Phospho-L-serine <=> 3-Phosphonooxypyruvate. O-Phospho-L-serine + 2-Oxoglutarate <=> 3-Phosphonooxypyruvate + L-Glutamate (R04173, EC 2.6.1.52). Catalysed by phosphoserine aminotransferase: serC (NLY38_15715).
2,3,4,5-Tetrahydrodipicolinate <=> (2S,4S)-4-Hydroxy-2,3,4,5-tetrahydrodipicolinate. 2,3,4,5-Tetrahydrodipicolinate + NAD+ + H2O <=> (2S,4S)-4-Hydroxy-2,3,4,5-tetrahydrodipicolinate + NADH + H+ (R04198, EC 1.17.1.8). Catalysed by 4-hydroxy-tetrahydrodipicolinate reductase: dapB (NLY38_20580).
2,3,4,5-Tetrahydrodipicolinate <=> (2S,4S)-4-Hydroxy-2,3,4,5-tetrahydrodipicolinate. 2,3,4,5-Tetrahydrodipicolinate + NADP+ + H2O <=> (2S,4S)-4-Hydroxy-2,3,4,5-tetrahydrodipicolinate + NADPH + H+ (R04199, EC 1.17.1.8). Catalysed by 4-hydroxy-tetrahydrodipicolinate reductase: dapB.
2,3,4,5-Tetrahydrodipicolinate <=> N-Succinyl-2-L-amino-6-oxoheptanedioate. Succinyl-CoA + 2,3,4,5-Tetrahydrodipicolinate + H2O <=> CoA + N-Succinyl-2-L-amino-6-oxoheptanedioate (R04365, EC 2.3.1.117). Catalysed by 2,3,4,5-tetrahydropyridine-2,6-dicarboxylate N-succinyltransferase: dapD (NLY38_07395).
N-Succinyl-LL-2,6-diaminoheptanedioate <=> N-Succinyl-2-L-amino-6-oxoheptanedioate. N-Succinyl-LL-2,6-diaminoheptanedioate + 2-Oxoglutarate <=> N-Succinyl-2-L-amino-6-oxoheptanedioate + L-Glutamate (R04475, EC 2.6.1.17). Catalysed by N-succinyldiaminopimelate aminotransferase: dapC (NLY38_07410).
Ethanol <=> Acetaldehyde. Ethanol + 2 Ferricytochrome c <=> 2 Ferrocytochrome c + Acetaldehyde + 2 H+ (R05198, EC 1.1.2.8). Catalysed by alcohol dehydrogenase (cytochrome c): NLY38_14680, exaA (NLY38_14710).
2-Chloroethanol <=> Chloroacetaldehyde. 2-Chloroethanol + 2 Ferricytochrome c <=> Chloroacetaldehyde + 2 Ferrocytochrome c + 2 H+ (R05285, EC 1.1.2.8). Catalysed by alcohol dehydrogenase (cytochrome c): NLY38_14680, exaA.
trans-3-Chloro-2-propene-1-ol <=> trans-3-Chloroallyl aldehyde. trans-3-Chloro-2-propene-1-ol + NAD+ <=> trans-3-Chloroallyl aldehyde + NADH + H+ (R05233, EC 1.1.1.1). Catalysed by alcohol dehydrogenase: NLY38_01155; S-(hydroxymethyl)glutathione dehydrogenase / alcohol dehydrogenase: NLY38_07550; alcohol dehydrogenase, propanol-preferring: adhP.
cis-3-Chloro-2-propene-1-ol <=> cis-3-Chloroallyl aldehyde. cis-3-Chloro-2-propene-1-ol + NAD+ <=> cis-3-Chloroallyl aldehyde + NADH + H+ (R05234, EC 1.1.1.1). Catalysed by alcohol dehydrogenase: NLY38_01155; S-(hydroxymethyl)glutathione dehydrogenase / alcohol dehydrogenase: NLY38_07550; alcohol dehydrogenase, propanol-preferring: adhP.
Phenylacetaldehyde <=> Phenylacetic acid. Phenylacetaldehyde + NAD+ + H2O <=> Phenylacetic acid + NADH + H+ (R02536, EC 1.2.1.39). Catalysed by phenylacetaldehyde dehydrogenase: NLY38_13790.
Lactoyl-CoA <=> (S)-Lactate. Lactoyl-CoA + Acetate <=> (S)-Lactate + Acetyl-CoA (R05508, EC 2.8.3.1). Catalysed by propionate CoA-transferase: NLY38_22515.
Urea-1-carboxylate <=> CO2. Urea-1-carboxylate + H2O <=> 2 CO2 + 2 Ammonia (R00005, EC 3.5.1.54). Catalysed by allophanate hydrolase: atzF (NLY38_03545).
(4S,7R)-4-Isopropenyl-7-methyl-2-oxo-oxepanone <=> (3S)-6-Hydroxy-3-isopropenyl-heptanoate. (4S,7R)-4-Isopropenyl-7-methyl-2-oxo-oxepanone + H2O <=> (3S)-6-Hydroxy-3-isopropenyl-heptanoate (R06392, EC 3.1.1.83). Catalysed by epsilon-lactone hydrolase: NLY38_15535.
1-Hydroxymethylnaphthalene <=> 1-Naphthaldehyde. 1-Hydroxymethylnaphthalene + NAD+ <=> 1-Naphthaldehyde + NADH + H+ (R06917, EC 1.1.1.1). Catalysed by alcohol dehydrogenase: NLY38_01155; S-(hydroxymethyl)glutathione dehydrogenase / alcohol dehydrogenase: NLY38_07550; alcohol dehydrogenase, propanol-preferring: adhP.
(2-Naphthyl)methanol <=> 2-Naphthaldehyde. (2-Naphthyl)methanol + NAD+ <=> 2-Naphthaldehyde + NADH + H+ (R06927, EC 1.1.1.1). Catalysed by alcohol dehydrogenase: NLY38_01155; S-(hydroxymethyl)glutathione dehydrogenase / alcohol dehydrogenase: NLY38_07550; alcohol dehydrogenase, propanol-preferring: adhP.
2-Phenylacetamide <=> Phenylacetic acid. 2-Phenylacetamide + H2O <=> Phenylacetic acid + Ammonia (R02540, EC 3.5.1.4). Catalysed by amidase: NLY38_16865.
Benzamide <=> Benzoate. Benzamide + H2O <=> Benzoate + Ammonia (R05590, EC 3.5.1.4). Catalysed by amidase: NLY38_16865.
Trinitrotoluene <=> 4-Hydroxylamino-2,6-dinitrotoluene. Trinitrotoluene + 2 NADPH + 2 H+ <=> 4-Hydroxylamino-2,6-dinitrotoluene + 2 NADP+ + H2O (R08014, EC 1.-.-.-). Catalysed by nitroreductase / dihydropteridine reductase: nfsB (NLY38_13980); N-ethylmaleimide reductase: NLY38_14030.
Trinitrotoluene <=> 4-Hydroxylamino-2,6-dinitrotoluene. Trinitrotoluene + 2 NADH + 2 H+ <=> 4-Hydroxylamino-2,6-dinitrotoluene + 2 NAD+ + H2O (R08017, EC 1.-.-.-). Catalysed by nitroreductase / dihydropteridine reductase: nfsB; N-ethylmaleimide reductase: NLY38_14030.
Trinitrotoluene <=> 2-Hydroxylamino-4,6-dinitrotoluene. Trinitrotoluene + 2 NADH + 2 H+ <=> 2-Hydroxylamino-4,6-dinitrotoluene + 2 NAD+ + H2O (R08042, EC 1.-.-.-). Catalysed by nitroreductase / dihydropteridine reductase: nfsB; N-ethylmaleimide reductase: NLY38_14030.
Links (R)-(+)-Citronellal and Citronellate. (R)-(+)-Citronellal + NAD+ + H2O <=> Citronellate + NADH + H+ (R08087, EC 1.2.1.-). Catalysed by citronellol/citronellal dehydrogenase: NLY38_09555.
Citronellate <=> Citronellyl-CoA. Citronellate + CoA + ATP <=> Citronellyl-CoA + AMP + Diphosphate (R08088, EC 6.2.1.-). Catalysed by citronellyl-CoA synthetase: NLY38_09525.
Citronellyl-CoA <=> Geranoyl-CoA. Citronellyl-CoA + Acceptor <=> Geranoyl-CoA + Reduced acceptor (R08089, EC 1.3.99.-). Catalysed by citronellyl-CoA dehydrogenase: atuD (NLY38_09545).
Links (S)-(-)-Citronellal and Citronellate. (S)-(-)-Citronellal + NAD+ + H2O <=> Citronellate + NADH + H+ (R08096, EC 1.2.1.-). Catalysed by citronellol/citronellal dehydrogenase: NLY38_09555.
Links beta-Citronellol and (R)-(+)-Citronellal. beta-Citronellol + NAD+ <=> (R)-(+)-Citronellal + NADH + H+ (R10125, EC 1.1.1.-). Catalysed by citronellol/citronellal dehydrogenase: NLY38_09555.
Links (-)-Citronellol and (S)-(-)-Citronellal. (-)-Citronellol + NAD+ <=> (S)-(-)-Citronellal + NADH + H+ (R10126, EC 1.1.1.-). Catalysed by citronellol/citronellal dehydrogenase: NLY38_09555.
Methanesulfonic acid <=> Sulfite. Methanesulfonic acid + Reduced FMN + Oxygen <=> FMN + Sulfite + H2O + Formaldehyde (R10206, EC 1.14.14.34, 1.14.14.5). Catalysed by FMN reductase: ssuE (NLY38_23845); alkanesulfonate monooxygenase: ssuD (NLY38_23835).
Guanidine <=> Carboxyguanidine. ATP + Guanidine + HCO3- <=> ADP + Orthophosphate + Carboxyguanidine (R13626, EC 6.3.4.26). Catalysed by urea/guanidine carboxylase: uca (NLY38_03540), uca (NLY38_18360).

Other genes on the map
prpB (NLY38_13535): methylisocitrate lyase [K03417; EC 4.1.3.30]

Modules complete in this genome
Pentose phosphate pathway, non-oxidative phase, fructose-6P => ribose-5P (M00007)
Entner-Doudoroff pathway, glucose-6P => glyceraldehyde-3P + pyruvate (M00008)
Assimilatory sulfate reduction, sulfate => H2S (M00176)
Assimilatory nitrate reduction, nitrate => ammonia (M00531)
Phosphate acetyltransferase-acetate kinase pathway, acetyl-CoA => acetate (M00579)
Methylcitrate cycle (M00982)
